# Metabolic pathways - Streptomyces griseofuscus (part 10 of 10)
KEGG pathway sgf01100
Organism: Streptomyces griseofuscus (Prokaryotes > Bacteria > Actinomycetota > Streptomyces)
Projected from a reference pathway through KEGG orthologs, so not all of it need apply to this organism.

Further reactions:
  Nicotinamide-beta-riboside <=> Nicotinamide D-ribonucleotide. Nicotinamide D-ribonucleotide + H2O <=> Nicotinamide-beta-riboside + Orthophosphate (R02323, EC 3.1.3.5). Catalysed by 5'-nucleotidase: HEP81_06153; 5'-nucleotidase: HEP81_04966.
  Nicotinamide D-ribonucleotide <=> NAD+. NAD+ + H2O <=> AMP + Nicotinamide D-ribonucleotide (R00103, EC 3.6.1.22). Catalysed by NAD+ diphosphatase: HEP81_02836.
  Nicotinamide D-ribonucleotide <=> NAD+. ATP + Nicotinamide D-ribonucleotide <=> Diphosphate + NAD+ (R00137, EC 2.7.7.18). Catalysed by nicotinate-nucleotide adenylyltransferase: HEP81_05202.
  Nicotinamide D-ribonucleotide <=> Nicotinate D-ribonucleotide. Nicotinamide D-ribonucleotide + H2O <=> Nicotinate D-ribonucleotide + Ammonia (R02322, EC 3.5.1.42). Catalysed by nicotinamide-nucleotide amidase: HEP81_02306.
  Deoxycytidine <=> Deoxyuridine. Deoxycytidine + H2O <=> Deoxyuridine + Ammonia (R02485, EC 3.5.4.5). Catalysed by cytidine deaminase: HEP81_03078, HEP81_05122.
  Deoxyuridine <=> dUMP. ATP + Deoxyuridine <=> ADP + dUMP (R02099, EC 2.7.1.21). Catalysed by thymidine kinase: HEP81_02200.
  Deoxyuridine <=> dUMP. dUMP + H2O <=> Deoxyuridine + Orthophosphate (R02102, EC 3.1.3.5). Catalysed by 5'-nucleotidase: HEP81_06153; 5'-nucleotidase: HEP81_04966.
  Deoxyuridine <=> Uracil. Deoxyuridine + Orthophosphate <=> Uracil + 2-Deoxy-D-ribose 1-phosphate (R02484, EC 2.4.2.4, 2.4.2.1). Catalysed by thymidine phosphorylase: HEP81_03077; purine-nucleoside phosphorylase: HEP81_03054.
  beta-D-Fructose 6-phosphate <=> alpha-D-Glucose 6-phosphate. alpha-D-Glucose 6-phosphate <=> beta-D-Fructose 6-phosphate (R02740, EC 5.3.1.9). Catalysed by glucose-6-phosphate isomerase: HEP81_01244, HEP81_05845.
  2-Deoxy-D-ribose 5-phosphate <=> D-Glyceraldehyde 3-phosphate. 2-Deoxy-D-ribose 5-phosphate <=> D-Glyceraldehyde 3-phosphate + Acetaldehyde (R01066, EC 4.1.2.4). Catalysed by deoxyribose-phosphate aldolase: deoC (HEP81_03057).
  2-Deoxy-D-ribose 5-phosphate <=> Deoxyribose. 2-Deoxy-D-ribose 5-phosphate + ADP <=> Deoxyribose + ATP (R02750, EC 2.7.1.15). Catalysed by ribokinase: HEP81_05053, rbsK.
  3-Oxoacyl-[acyl-carrier protein] <=> (3R)-3-Hydroxyacyl-[acyl-carrier protein]. (3R)-3-Hydroxyacyl-[acyl-carrier protein] + NADP+ <=> 3-Oxoacyl-[acyl-carrier protein] + NADPH + H+ (R02767, EC 1.1.1.100). Catalysed by 3-oxoacyl-[acyl-carrier protein] reductase: HEP81_00270, HEP81_00541, HEP81_02057, HEP81_04026, HEP81_05753, HEP81_05938, fabG, HEP81_06451, HEP81_07955.
  UDP-N-acetylmuramoyl-L-alanine <=> UDP-N-acetylmuramoyl-L-alanyl-D-glutamate. ATP + UDP-N-acetylmuramoyl-L-alanine + D-Glutamate <=> ADP + Orthophosphate + UDP-N-acetylmuramoyl-L-alanyl-D-glutamate (R02783, EC 6.3.2.9). Catalysed by UDP-N-acetylmuramoylalanine--D-glutamate ligase: HEP81_05683.
  UDP-N-acetylmuramoyl-L-alanyl-gamma-D-glutamyl-L-lysine <=> UDPMurNAc(oyl-L-Ala-D-gamma-Glu-L-Lys-D-Ala-D-Ala). ATP + UDP-N-acetylmuramoyl-L-alanyl-gamma-D-glutamyl-L-lysine + D-Alanyl-D-alanine <=> ADP + Orthophosphate + UDPMurNAc(oyl-L-Ala-D-gamma-Glu-L-Lys-D-Ala-D-Ala) (R04573, EC 6.3.2.10). Catalysed by UDP-N-acetylmuramoyl-tripeptide--D-alanyl-D-alanine ligase: HEP81_05681.
  UDPMurNAc(oyl-L-Ala-D-gamma-Glu-L-Lys-D-Ala-D-Ala) <=> MurAc(oyl-L-Ala-D-gamma-Glu-L-Lys-D-Ala-D-Ala)-diphospho-undecaprenol. UDPMurNAc(oyl-L-Ala-D-gamma-Glu-L-Lys-D-Ala-D-Ala) + di-trans,poly-cis-Undecaprenyl phosphate <=> UMP + MurAc(oyl-L-Ala-D-gamma-Glu-L-Lys-D-Ala-D-Ala)-diphospho-undecaprenol (R05629, EC 2.7.8.13). Catalysed by phospho-N-acetylmuramoyl-pentapeptide-transferase: HEP81_05682.
  MurAc(oyl-L-Ala-D-gamma-Glu-L-Lys-D-Ala-D-Ala)-diphospho-undecaprenol <=> Undecaprenyl-diphospho-N-acetylmuramoyl-(N-acetylglucosamine)-L-alanyl-gamma-D-glutamyl-L-lysyl-D-alanyl-D-alanine. MurAc(oyl-L-Ala-D-gamma-Glu-L-Lys-D-Ala-D-Ala)-diphospho-undecaprenol + UDP-N-acetyl-alpha-D-glucosamine <=> Undecaprenyl-diphospho-N-acetylmuramoyl-(N-acetylglucosamine)-L-alanyl-gamma-D-glutamyl-L-lysyl-D-alanyl-D-alanine + UDP (R05662, EC 2.4.1.227). Catalysed by UDP-N-acetylglucosamine--N-acetylmuramyl-(pentapeptide) pyrophosphoryl-undecaprenol N-acetylglucosamine transferase: HEP81_04598, murG.
  Undecaprenyl-diphospho-N-acetylmuramoyl-(N-acetylglucosamine)-L-alanyl-gamma-D-glutamyl-L-lysyl-D-alanyl-D-alanine <=> Undecaprenyl-diphospho-N-acetylmuramoyl-(N-acetylglucosamine)-L-alanyl-D-isoglutaminyl-L-lysyl-D-alanyl-D-alanine. ATP + Undecaprenyl-diphospho-N-acetylmuramoyl-(N-acetylglucosamine)-L-alanyl-gamma-D-glutamyl-L-lysyl-D-alanyl-D-alanine + Ammonia <=> ADP + Orthophosphate + Undecaprenyl-diphospho-N-acetylmuramoyl-(N-acetylglucosamine)-L-alanyl-D-isoglutaminyl-L-lysyl-D-alanyl-D-alanine (R05030, EC 6.3.5.13). Catalysed by lipid II isoglutaminyl synthase (glutamine-hydrolysing): HEP81_06595; lipid II isoglutaminyl synthase (glutamine-hydrolysing): HEP81_06596.
  XTP <=> Xanthosine 5'-phosphate. XTP + H2O <=> Xanthosine 5'-phosphate + Diphosphate (R02720, EC 3.6.1.66). Catalysed by XTP/dITP diphosphohydrolase: HEP81_04933.
  Pantetheine <=> Pantetheine 4'-phosphate. ATP + Pantetheine <=> ADP + Pantetheine 4'-phosphate (R02971, EC 2.7.1.33). Catalysed by type I pantothenate kinase: HEP81_03222; type III pantothenate kinase: HEP81_03521.
  UDP-N-acetylmuramoyl-L-alanine <=> UDP-N-acetylmuramate. ATP + UDP-N-acetylmuramate + L-Alanine <=> ADP + Orthophosphate + UDP-N-acetylmuramoyl-L-alanine (R03193, EC 6.3.2.8). Catalysed by UDP-N-acetylmuramate--alanine ligase: HEP81_01934.
  O-Acetyl-L-homoserine <=> L-Cystathionine. O-Acetyl-L-homoserine + L-Cysteine <=> L-Cystathionine + Acetate (R03217, EC 2.5.1.48). Catalysed by cystathionine gamma-synthase: HEP81_03024.
  4-Trimethylammoniobutanal <=> 4-Trimethylammoniobutanoate. 4-Trimethylammoniobutanal + NAD+ + H2O <=> 4-Trimethylammoniobutanoate + NADH + H+ (R03283, EC 1.2.1.3). Catalysed by aldehyde dehydrogenase (NAD+): HEP81_03058, HEP81_03553, HEP81_05430, HEP81_06066.
  2-Carboxy-2,5-dihydro-5-oxofuran-2-acetate <=> 3-Carboxy-cis,cis-muconate (R03307, EC 5.5.1.2). Catalysed by 3-carboxy-cis,cis-muconate cycloisomerase: pcaB (HEP81_06687).
  2-Carboxy-2,5-dihydro-5-oxofuran-2-acetate <=> 2-Oxo-2,3-dihydrofuran-5-acetate. 2-Carboxy-2,5-dihydro-5-oxofuran-2-acetate <=> 2-Oxo-2,3-dihydrofuran-5-acetate + CO2 (R03470, EC 4.1.1.44). Catalysed by 3-oxoadipate enol-lactonase / 4-carboxymuconolactone decarboxylase: pcaC.
  2',3'-Cyclic AMP <=> 3'-AMP. 2',3'-Cyclic AMP + H2O <=> 3'-AMP (R03537, EC 3.1.4.16). Catalysed by 2',3'-cyclic-nucleotide 2'-phosphodiesterase / 3'-nucleotidase: HEP81_03669.
  3'-AMP <=> Adenosine. 3'-AMP + H2O <=> Adenosine + Orthophosphate (R01562, EC 3.1.3.6). Catalysed by 2',3'-cyclic-nucleotide 2'-phosphodiesterase / 3'-nucleotidase: HEP81_03669.
  2',3'-Cyclic UMP <=> 3'-UMP. 2',3'-Cyclic UMP + H2O <=> 3'-UMP (R03538, EC 3.1.4.16). Catalysed by 2',3'-cyclic-nucleotide 2'-phosphodiesterase / 3'-nucleotidase: HEP81_03669.
  3'-UMP <=> Uridine. 3'-UMP + H2O <=> Uridine + Orthophosphate (R01877, EC 3.1.3.6). Catalysed by 2',3'-cyclic-nucleotide 2'-phosphodiesterase / 3'-nucleotidase: HEP81_03669.
  Cyanate <=> Carbamate. Cyanate + H+ + HCO3- <=> CO2 + Carbamate (R03546, EC 4.2.1.104). Catalysed by cyanate lyase: cynS (HEP81_00602).
  Carbamate <=> Carbamoyl phosphate. ATP + Carbamate <=> ADP + Carbamoyl phosphate (R01395, EC 6.3.5.5). Catalysed by carbamoyl-phosphate synthase large subunit: HEP81_06302; carbamoyl-phosphate synthase small subunit: HEP81_06301.
  D-Allose 6-phosphate <=> D-Allulose 6-phosphate (R09030, EC 5.3.1.6). Catalysed by ribose 5-phosphate isomerase B: HEP81_05153.
  L-Selenocysteine <=> L-Alanine + Hydrogen selenide. L-Selenocysteine + Reduced acceptor <=> Hydrogen selenide + L-Alanine + Acceptor (R03599, EC 4.4.1.16). Catalysed by cysteine desulfurase / selenocysteine lyase: HEP81_05864.
  Hydrogen selenide <=> Selenophosphoric acid. ATP + Hydrogen selenide + H2O <=> AMP + Selenophosphoric acid + Orthophosphate (R03595, EC 2.7.9.3). Catalysed by selenide, water dikinase: selD (HEP81_07139).
  Selenophosphoric acid <=> L-Selenocysteinyl-tRNA(Sec). L-Seryl-tRNA(Sec) + Selenophosphoric acid <=> L-Selenocysteinyl-tRNA(Sec) + Orthophosphate (R08219, EC 2.9.1.1). Catalysed by L-seryl-tRNA(Ser) seleniumtransferase: HEP81_07137.
  5,6-Dihydroxyindole <=> Indole-5,6-quinone. 2 5,6-Dihydroxyindole + Oxygen <=> 2 Indole-5,6-quinone + 2 H2O (R04884, EC 1.14.18.1). Catalysed by tyrosinase: HEP81_05088.
  Phylloquinone <=> Phylloquinol. Phylloquinone + NADH + H+ <=> Phylloquinol + NAD+ (R03816, EC 1.6.5.2). Catalysed by NAD(P)H dehydrogenase (quinone): HEP81_01828; NAD(P)H dehydrogenase (quinone): HEP81_02453; NAD(P)H dehydrogenase (quinone): HEP81_00100, HEP81_03330, HEP81_07802.
  Glutaminyl-tRNA <=> L-Glutamyl-tRNA(Gln). Glutaminyl-tRNA + L-Glutamate + Orthophosphate + ADP <=> L-Glutamyl-tRNA(Gln) + L-Glutamine + ATP + H2O (R03905, EC 6.3.5.7). Catalysed by aspartyl-tRNA(Asn)/glutamyl-tRNA(Gln) amidotransferase subunit A: gatA_2 (HEP81_02543), HEP81_03574, HEP81_07545; aspartyl-tRNA(Asn)/glutamyl-tRNA(Gln) amidotransferase subunit B: gatB (HEP81_02541); aspartyl-tRNA(Asn)/glutamyl-tRNA(Gln) amidotransferase subunit C: HEP81_02544.
  2',3'-Cyclic CMP <=> 3'-CMP. 2',3'-Cyclic CMP + H2O <=> 3'-CMP (R03929, EC 3.1.4.16). Catalysed by 2',3'-cyclic-nucleotide 2'-phosphodiesterase / 3'-nucleotidase: HEP81_03669.
  3'-CMP <=> Cytidine. 3'-CMP + H2O <=> Cytidine + Orthophosphate (R02370, EC 3.1.3.6). Catalysed by 2',3'-cyclic-nucleotide 2'-phosphodiesterase / 3'-nucleotidase: HEP81_03669.
  3-Hydroxyisovaleryl-CoA <=> 3-Methylcrotonyl-CoA. 3-Hydroxyisovaleryl-CoA <=> 3-Methylcrotonyl-CoA + H2O (R04137, EC 4.2.1.17). Catalysed by enoyl-CoA hydratase: HEP81_02589; 3-hydroxyacyl-CoA dehydrogenase / enoyl-CoA hydratase / 3-hydroxybutyryl-CoA epimerase: HEP81_01199.
  2-Aminoethylphosphonate <=> Phosphonoacetaldehyde. 2-Aminoethylphosphonate + Pyruvate <=> Phosphonoacetaldehyde + L-Alanine (R04152, EC 2.6.1.37). Catalysed by 2-aminoethylphosphonate-pyruvate transaminase: phnW (HEP81_01267).
  Globoside <=> alpha-D-Galactosyl-(1->4)-beta-D-galactosyl-(1->4)-beta-D-glucosyl-(1<->1)-ceramide. alpha-D-Galactosyl-(1->4)-beta-D-galactosyl-(1->4)-beta-D-glucosyl-(1<->1)-ceramide + N-Acetyl-D-galactosamine <=> Globoside + H2O (R04184, EC 3.2.1.52). Catalysed by hexosaminidase: HEP81_03104, HEP81_04880, HEP81_05010.
  alpha-D-Galactosyl-(1->4)-beta-D-galactosyl-(1->4)-beta-D-glucosyl-(1<->1)-ceramide <=> Lactosylceramide. alpha-D-Galactosyl-(1->4)-beta-D-galactosyl-(1->4)-beta-D-glucosyl-(1<->1)-ceramide + H2O <=> D-Galactose + Lactosylceramide (R03618, EC 3.2.1.22). Catalysed by alpha-galactosidase: HEP81_06819.
  (2S,3S)-3-Hydroxy-2-methylbutanoyl-CoA <=> 2-Methylacetoacetyl-CoA. (2S,3S)-3-Hydroxy-2-methylbutanoyl-CoA + NAD+ <=> 2-Methylacetoacetyl-CoA + NADH + H+ (R04203, EC 1.1.1.35). Catalysed by 3-hydroxyacyl-CoA dehydrogenase / enoyl-CoA hydratase / 3-hydroxybutyryl-CoA epimerase: HEP81_01199.
  (2S,3S)-3-Hydroxy-2-methylbutanoyl-CoA <=> 2-Methylbut-2-enoyl-CoA. (2S,3S)-3-Hydroxy-2-methylbutanoyl-CoA <=> 2-Methylbut-2-enoyl-CoA + H2O (R04204, EC 4.2.1.17). Catalysed by enoyl-CoA hydratase: HEP81_02589; 3-hydroxyacyl-CoA dehydrogenase / enoyl-CoA hydratase / 3-hydroxybutyryl-CoA epimerase: HEP81_01199.
  2-Methylbut-2-enoyl-CoA <=> (S)-2-Methylbutanoyl-CoA. (S)-2-Methylbutanoyl-CoA + Acceptor <=> 2-Methylbut-2-enoyl-CoA + Reduced acceptor (R03172, EC 1.3.8.1, 1.3.8.5, 1.3.8.7). Catalysed by butyryl-CoA dehydrogenase: HEP81_01650; acyl-CoA dehydrogenase: HEP81_02104, HEP81_06085, HEP81_07565, HEP81_07620; short-chain 2-methylacyl-CoA dehydrogenase: HEP81_05017.
  4-Hydroxyphenylethanol <=> 4-Hydroxyphenylacetaldehyde. 4-Hydroxyphenylethanol + NAD+ <=> 4-Hydroxyphenylacetaldehyde + NADH + H+ (R04304, EC 1.1.1.90). Catalysed by aryl-alcohol dehydrogenase: HEP81_07465.
  O-1-Alk-1-enyl-2-acyl-sn-glycero-3-phosphoethanolamine <=> 1-Alkenyl-2-acylglycerol. O-1-Alk-1-enyl-2-acyl-sn-glycero-3-phosphoethanolamine + H2O <=> 1-Alkenyl-2-acylglycerol + Ethanolamine phosphate (R07381, EC 3.1.4.3). Catalysed by phospholipase C: HEP81_01227, plcC_1, HEP81_07010, plcC_2.
  N-Acetyl-D-galactosaminyl-(N-acetylneuraminyl)-D-galactosyl-D-glucosylceramide <=> GM3. N-Acetyl-D-galactosaminyl-(N-acetylneuraminyl)-D-galactosyl-D-glucosylceramide + H2O <=> GM3 + N-Acetyl-D-galactosamine (R04586, EC 3.2.1.52). Catalysed by hexosaminidase: HEP81_03104, HEP81_04880, HEP81_05010.
  GM3 <=> Lactosylceramide. Lactosylceramide + N-Acetylneuraminate <=> GM3 + H2O (R03491, EC 3.2.1.18). Catalysed by sialidase-1: HEP81_01326, HEP81_05258.
  3-(3-Hydroxyphenyl)propanoic acid <=> 3-(2,3-Dihydroxyphenyl)propanoate. 3-(3-Hydroxyphenyl)propanoic acid + Oxygen + NADH + H+ <=> 3-(2,3-Dihydroxyphenyl)propanoate + H2O + NAD+ (R06786, EC 1.14.13.127). Catalysed by 3-(3-hydroxy-phenyl)propionate hydroxylase: HEP81_02281.
  Phenylpropanoate <=> cis-3-(Carboxy-ethyl)-3,5-cyclo-hexadiene-1,2-diol. Phenylpropanoate + Oxygen + NADH + H+ <=> cis-3-(Carboxy-ethyl)-3,5-cyclo-hexadiene-1,2-diol + NAD+ (R06782, EC 1.14.12.19). Catalysed by 3-phenylpropionate/trans-cinnamate dioxygenase ferredoxin reductase component: HEP81_00995, HEP81_05306, HEP81_05660; 3-phenylpropionate/trans-cinnamate dioxygenase ferredoxin component: HEP81_05862.
  5-Hydroxyindoleacetaldehyde <=> 5-Hydroxyindoleacetate. 5-Hydroxyindoleacetaldehyde + NAD+ + H2O <=> 5-Hydroxyindoleacetate + H+ + NADH (R04903, EC 1.2.1.3). Catalysed by aldehyde dehydrogenase (NAD+): HEP81_03058, HEP81_03553, HEP81_05430, HEP81_06066.
  Se-Methyl-L-selenocysteine <=> Methaneselenol. Se-Methyl-L-selenocysteine + H2O <=> Pyruvate + Ammonia + Methaneselenol (R09366, EC 4.4.1.1). Catalysed by cystathionine gamma-lyase: HEP81_03932.
  L-Selenocysteine <=> L-Selenocystathionine. O-Phosphorylhomoserine + L-Selenocysteine <=> L-Selenocystathionine + Orthophosphate (R04944, EC 2.5.1.48). Catalysed by cystathionine gamma-synthase: HEP81_03024.
  L-Selenocystathionine <=> Selenohomocysteine. L-Selenocystathionine + H2O <=> Selenohomocysteine + Ammonia + Pyruvate (R04941, EC 4.4.1.13). Catalysed by cysteine-S-conjugate beta-lyase: HEP81_00637.
  Selenohomocysteine <=> L-Selenomethionine. Selenohomocysteine + 5-Methyltetrahydropteroyltri-L-glutamate <=> L-Selenomethionine + Tetrahydropteroyltri-L-glutamate (R09365, EC 2.1.1.13, 2.1.1.14). Catalysed by 5-methyltetrahydrofolate--homocysteine methyltransferase: metH_1, metH_2; 5-methyltetrahydropteroyltriglutamate--homocysteine methyltransferase: HEP81_00978.
  L-Selenomethionine <=> Methaneselenol. L-Selenomethionine + H2O <=> Methaneselenol + Ammonia + 2-Oxobutanoate (R04770, EC 4.4.1.1, 4.4.1.11). Catalysed by cystathionine gamma-lyase: HEP81_03932; methionine-gamma-lyase: HEP81_06502.
  L-Selenomethionine <=> Selenomethionyl-tRNA(Met). ATP + L-Selenomethionine + tRNA(Met) <=> AMP + Diphosphate + Selenomethionyl-tRNA(Met) (R04773, EC 6.1.1.10). Catalysed by methionyl-tRNA synthetase: HEP81_02048, HEP81_03587, HEP81_03788.
  L-Selenocysteine <=> L-Selenocystathionine. O-Succinyl-L-homoserine + L-Selenocysteine <=> L-Selenocystathionine + Succinate (R04946, EC 2.5.1.48). Catalysed by cystathionine gamma-synthase: HEP81_03024.
  GA2 <=> Lactosylceramide. GA2 + H2O <=> Lactosylceramide + N-Acetyl-D-galactosamine (R03492, EC 3.2.1.52). Catalysed by hexosaminidase: HEP81_03104, HEP81_04880, HEP81_05010.
  2',3'-Cyclic GMP <=> Guanosine 3'-phosphate. 2',3'-Cyclic GMP + H2O <=> Guanosine 3'-phosphate (R05135, EC 3.1.4.16). Catalysed by 2',3'-cyclic-nucleotide 2'-phosphodiesterase / 3'-nucleotidase: HEP81_03669.
  Guanosine 3'-phosphate <=> Guanosine. Guanosine 3'-phosphate + H2O <=> Guanosine + Orthophosphate (R02148, EC 3.1.3.6). Catalysed by 2',3'-cyclic-nucleotide 2'-phosphodiesterase / 3'-nucleotidase: HEP81_03669.
  trans-3-Chloroacrylic acid <=> trans-3-Chloroallyl aldehyde. trans-3-Chloroallyl aldehyde + H2O <=> trans-3-Chloroacrylic acid + 2 H+ (R05237, EC 1.2.1.3). Catalysed by aldehyde dehydrogenase (NAD+): HEP81_03058, HEP81_03553, HEP81_05430, HEP81_06066.
  trans-3-Chloroallyl aldehyde <=> trans-3-Chloro-2-propene-1-ol. trans-3-Chloro-2-propene-1-ol + NAD+ <=> trans-3-Chloroallyl aldehyde + NADH + H+ (R05233, EC 1.1.1.1). Catalysed by alcohol dehydrogenase: adh; S-(hydroxymethyl)glutathione dehydrogenase / alcohol dehydrogenase: HEP81_05449, HEP81_06067; alcohol dehydrogenase, propanol-preferring: HEP81_05067, HEP81_07040.
  cis-3-Chloroacrylic acid <=> cis-3-Chloroallyl aldehyde. cis-3-Chloroallyl aldehyde + H2O <=> cis-3-Chloroacrylic acid + 2 H+ (R05238, EC 1.2.1.3). Catalysed by aldehyde dehydrogenase (NAD+): HEP81_03058, HEP81_03553, HEP81_05430, HEP81_06066.
  cis-3-Chloroallyl aldehyde <=> cis-3-Chloro-2-propene-1-ol. cis-3-Chloro-2-propene-1-ol + NAD+ <=> cis-3-Chloroallyl aldehyde + NADH + H+ (R05234, EC 1.1.1.1). Catalysed by alcohol dehydrogenase: adh; S-(hydroxymethyl)glutathione dehydrogenase / alcohol dehydrogenase: HEP81_05449, HEP81_06067; alcohol dehydrogenase, propanol-preferring: HEP81_05067, HEP81_07040.
  Chloroacetic acid <=> Chloroacetaldehyde. Chloroacetaldehyde + NAD+ + H2O <=> Chloroacetic acid + NADH + H+ (R05286, EC 1.2.1.3). Catalysed by aldehyde dehydrogenase (NAD+): HEP81_03058, HEP81_03553, HEP81_05430, HEP81_06066.
  Adipate semialdehyde <=> Adipate. Adipate semialdehyde + NADP+ + H2O <=> Adipate + NADPH + H+ (R05099, EC 1.2.1.4). Catalysed by NADP-dependent aldehyde dehydrogenase: HEP81_07415.
  Biuret <=> Urea-1-carboxylate. Biuret + H2O <=> Urea-1-carboxylate + Ammonia (R05563, EC 3.5.1.84). Catalysed by biuret amidohydrolase: rutB_2 (HEP81_07120).
  Cobalt-precorrin 3 <=> Cobalt-precorrin 4. Cobalt-precorrin 3 + S-Adenosyl-L-methionine <=> Cobalt-precorrin 4 + S-Adenosyl-L-homocysteine (R05809, EC 2.1.1.131). Catalysed by cobalt-precorrin 5A hydrolase / cobalt-factor III methyltransferase / precorrin-3B C17-methyltransferase: cobJ.
  L-Allothreonine <=> Glycine. L-Allothreonine <=> Glycine + Acetaldehyde (R06171, EC 4.1.2.48). Catalysed by threonine aldolase: HEP81_06805.
  (R,R)-Tartaric acid <=> 2-Hydroxy-3-oxosuccinate. (R,R)-Tartaric acid + NAD+ <=> 2-Hydroxy-3-oxosuccinate + NADH + H+ (R06180, EC 1.1.1.93). Catalysed by tartrate dehydrogenase/decarboxylase / D-malate dehydrogenase: leuB.
  (R)-Lipoate <=> Lipoyl-AMP. ATP + (R)-Lipoate <=> Diphosphate + Lipoyl-AMP (R07770, EC 6.3.1.20). Catalysed by lipoate---protein ligase: HEP81_01427.
  7,9,12-Decaketide intermediate 4 <=> 7,9,12-Decaketide intermediate 5. 7,9,12-Decaketide intermediate 4 + NADPH + H+ <=> 7,9,12-Decaketide intermediate 5 + NADP+ (R09264, EC 1.1.1.-). Catalysed by ketoreductase: HEP81_07937.
  1D-chiro-Inositol <=> 1-Keto-D-chiro-inositol. 1D-chiro-Inositol + NAD+ <=> 1-Keto-D-chiro-inositol + NADH + H+ (R09951, EC 1.1.1.369). Catalysed by myo-inositol 2-dehydrogenase / D-chiro-inositol 1-dehydrogenase: HEP81_01078, HEP81_01720, HEP81_07011.
  Linamarin <=> Acetone cyanohydrin. Linamarin + H2O <=> Acetone cyanohydrin + beta-D-Glucose (R10040, EC 3.2.1.21). Catalysed by beta-glucosidase: HEP81_02508, HEP81_07907; beta-glucosidase: HEP81_01257, HEP81_04998, HEP81_05252.
  (S)-2-Aminobutanoate <=> 2-Oxobutanoate. (S)-2-Aminobutanoate + 2-Oxoglutarate <=> 2-Oxobutanoate + L-Glutamate (R10991, EC 2.6.1.42). Catalysed by branched-chain amino acid aminotransferase: HEP81_01758, HEP81_02520, HEP81_06241.
  (S)-2-Aminobutanoate <=> gamma-L-Glutamyl-L-2-aminobutyrate. ATP + L-Glutamate + (S)-2-Aminobutanoate <=> ADP + Orthophosphate + gamma-L-Glutamyl-L-2-aminobutyrate (R10993, EC 6.3.2.2). Catalysed by glutamate---cysteine ligase: egtA.
  (R)-Lipoate <=> Enzyme N6-(lipoyl)lysine. ATP + (R)-Lipoate + [Lipoyl-carrier protein]-L-lysine <=> Protein N6-(lipoyl)lysine + AMP + Diphosphate (R11143, EC 6.3.1.20). Catalysed by lipoate---protein ligase: HEP81_01427.
  (R)-Lipoate <=> Lipoylprotein. ATP + (R)-Lipoate + Glycine cleavage system H <=> Lipoylprotein + AMP + Diphosphate (R12433, EC 6.3.1.20). Catalysed by lipoate---protein ligase: HEP81_01427.
  Dihydrolipoate <=> Dihydrolipoyl-AMP. ATP + Dihydrolipoate <=> Dihydrolipoyl-AMP + Diphosphate (R12434). Catalysed by lipoate---protein ligase: HEP81_01427.
  Bilirubin <=> Biliverdin. Bilirubin + Oxidised coenzyme F420-(gamma-Glu)n <=> Biliverdin + Reduced coenzyme F420-(gamma-Glu)n (R12481, EC 1.3.98.-). Catalysed by F420H(2)-dependent biliverdin reductase: HEP81_03700.
  Daidzin <=> Daidzein. Daidzin + H2O <=> Daidzein + beta-D-Glucose (R13051, EC 3.2.1.21). Catalysed by beta-glucosidase: HEP81_02508, HEP81_07907; beta-glucosidase: HEP81_01257, HEP81_04998, HEP81_05252.
  2-Aminoethylphosphonate <=> Phosphonoacetaldehyde. 2-Aminoethylphosphonate + Oxygen + H2O <=> Phosphonoacetaldehyde + Ammonia + Hydrogen peroxide (R13389, EC 1.5.3.27). Catalysed by 2-(methylaminoethyl)phosphonate oxidase: HEP81_04959.
  D-Cysteate <=> Pyruvate. D-Cysteate + H2O <=> Pyruvate + HSO3- + Ammonia (R13759). Catalysed by L-cysteate sulfo-lyase: HEP81_00770.
  Acyl-[acyl-carrier protein] + Malonyl-[acyl-carrier protein] <=> 3-Oxoacyl-[acyl-carrier protein] + CO2 + Acyl-carrier protein (R02768, EC 2.3.1.179). Catalysed by 3-oxoacyl-[acyl-carrier-protein] synthase II: HEP81_00970, fabF_1, fabF_2.

Other genes on the map:
  HEP81_00046: Fatty acid desaturase [K00507; EC 1.14.19.1]
  HEP81_00047: fatty acid desaturase (membrane) [K00507; EC 1.14.19.1]
  HEP81_04522: acyl-CoA desaturase [K00507; EC 1.14.19.1]
  HEP81_07831: fatty acid desaturase (membrane) [K00507; EC 1.14.19.1]
  HEP81_07832: Fatty acid desaturase [K00507; EC 1.14.19.1]
  HEP81_02680: F0F1 ATP synthase subunit [K02108]
  HEP81_02678: F0F1 ATP synthase subunit [K02109]
  HEP81_02679: ATP synthase subunit [K02110]
  HEP81_02676: F0F1 ATP synthase subunit alpha [K02111; EC 7.1.2.2, 7.2.2.1]
  atpD (HEP81_02674): F0F1 ATP synthase subunit beta [K02112; EC 7.1.2.2, 7.2.2.1]
  HEP81_02677: F0F1 ATP synthase subunit delta [K02113]
  HEP81_02673: F0F1 ATP synthase subunit epsilon [K02114]
  HEP81_02675: F0F1 ATP synthase subunit gamma [K02115]
  ctaD_1 (HEP81_03649): cytochrome c oxidase subunit I [K02274; EC 7.1.1.9]
  ctaD_2 (HEP81_05615): cytochrome c oxidase subunit I [K02274; EC 7.1.1.9]
  HEP81_06023: cytochrome [K02274; EC 7.1.1.9]
  ctaD_3 (HEP81_07228): cytochrome c oxidase subunit I [K02274; EC 7.1.1.9]
  coxB (HEP81_05614): cytochrome c oxidase subunit II [K02275; EC 7.1.1.9]
  HEP81_05619: heme-copper oxidase subunit III [K02276; EC 7.1.1.9]
  nagB (HEP81_02785): glucosamine-6-phosphate deaminase [K02564; EC 3.5.99.6]
  HEP81_05679: penicillin-binding protein 2 [K03587; EC 3.4.16.4]
  HEP81_03755: oxidoreductase [K03885; EC 1.6.5.9]
  HEP81_04082: NAD(P)/FAD-dependent oxidoreductase [K03885; EC 1.6.5.9]
  HEP81_04558: NAD(P)/FAD-dependent oxidoreductase [K03885; EC 1.6.5.9]
  HEP81_07075: NAD(P)/FAD-dependent oxidoreductase [K03885; EC 1.6.5.9]
  HEP81_05620: c-type cytochrome [K03889; EC 7.1.1.8]
  HEP81_05621: Rieske (2Fe-2S) protein [K03890; EC 7.1.1.8]
  HEP81_05622: ubiquinol-cytochrome c reductase cytochrome b subunit [K03891; EC 7.1.1.8]
  HEP81_02730: penicillin-binding protein [K05364]
  HEP81_03857: penicillin-binding protein 2 [K05364]
  HEP81_05891: penicillin-binding protein [K05364]
  HEP81_02961: penicillin-binding protein [K05366; EC 2.4.99.28, 3.4.16.4]
  mrdA (HEP81_05177): penicillin-binding protein 2 [K05515; EC 3.4.16.4]
  HEP81_03116: hypothetical protein [K07258; EC 3.4.16.4]
  HEP81_03805: D-alanyl-D-alanine carboxypeptidase [K07258; EC 3.4.16.4]
  HEP81_04390: D-alanyl-D-alanine carboxypeptidase [K07258; EC 3.4.16.4]
  HEP81_05475: D-alanyl-D-alanine carboxypeptidase [K07258; EC 3.4.16.4]
  dac (HEP81_00232): D-alanyl-D-alanine carboxypeptidase [K07259; EC 3.4.16.4, 3.4.21.-]
  dacB (HEP81_03545): D-alanyl-D-alanine carboxypeptidase/D-alanyl-D-alanine-endopeptidase [K07259; EC 3.4.16.4, 3.4.21.-]
  HEP81_03585: oxidoreductase [K10531; EC 1.14.13.195, 1.14.13.196]
  HEP81_04849: lipoprotein [K14340; EC 2.4.1.-]
  HEP81_00458: thiosulfate dehydrogenase (quinone) large subunit [K16937; EC 1.8.5.2]
  HEP81_03170: thiosulfate dehydrogenase (quinone) large subunit [K16937; EC 1.8.5.2]
  HEP81_05616: cytochrome c oxidase subunit 4 [K27109; EC 7.1.1.9]

Modules complete in this genome:
  Valine/isoleucine biosynthesis, pyruvate => valine / 2-oxobutanoate => isoleucine (M00019)
  Serine biosynthesis, glycerate-3P => serine (M00020)
  GABA (gamma-Aminobutyrate) shunt (M00027)
  C10-C20 isoprenoid biosynthesis, bacteria (M00364)
  C10-C20 isoprenoid biosynthesis, archaea (M00365)
  Histidine biosynthesis, PRPP => histidine (M00026)
  Ornithine biosynthesis, glutamate => ornithine (M00028)
  Methionine degradation (M00035)
  De novo purine biosynthesis, PRPP + glutamine => IMP (M00048)
  Adenine ribonucleotide biosynthesis, IMP => ADP,ATP (M00049)
  Guanine ribonucleotide biosynthesis, IMP => GDP,GTP (M00050)
  Pyrimidine ribonucleotide biosynthesis, UMP => UDP/UTP,CDP/CTP (M00052)
  Polyamine biosynthesis, arginine => ornithine => putrescine (M00134)
  Ectoine biosynthesis, aspartate => ectoine (M00033)
  Deoxyribonucleotide biosynthesis, ADP/GDP/CDP/UDP => dATP/dGTP/dCTP/dUTP (M00053)
  beta-Oxidation, acyl-CoA synthesis (M00086)
  Cysteine biosynthesis, homocysteine + serine => cysteine (M00338)
  NADH:quinone oxidoreductase, prokaryotes (M00144)
  Succinate dehydrogenase, prokaryotes (M00149)
  Citrate cycle, first carbon oxidation, oxaloacetate => 2-oxoglutarate (M00010)
  Citrate cycle, second carbon oxidation, 2-oxoglutarate => oxaloacetate (M00011)
  Glyoxylate cycle (M00012)
  Glycolysis, core module involving three-carbon compounds (M00002)
  Gluconeogenesis, oxaloacetate => fructose-6P (M00003)
  Pentose phosphate pathway (Pentose phosphate cycle) (M00004)
  PRPP biosynthesis, ribose-5P => PRPP (M00005)
  Pentose phosphate pathway, oxidative phase, glucose-6P => ribulose-5P (M00006)
  Glycolysis (Embden-Meyerhof pathway), glucose => pyruvate (M00001)
  NAD biosynthesis, aspartate => quinolinate => NAD (M00115)
  Pantothenate biosynthesis, valine/L-aspartate => pantothenate (M00119)
  Pentose phosphate pathway, non-oxidative phase, fructose-6P => ribose-5P (M00007)
  Citrate cycle (TCA cycle, Krebs cycle) (M00009)
  Proline biosynthesis, glutamate => proline (M00015)
  Lysine biosynthesis, succinyl-DAP pathway, aspartate => lysine (M00016)
  Methionine biosynthesis, aspartate => homoserine => methionine (M00017)
  Threonine biosynthesis, aspartate => homoserine => threonine (M00018)
  Coenzyme A biosynthesis, pantothenate => CoA (M00120)
  Heme biosynthesis, plants and bacteria, glutamate => heme (M00121)
  Cobalamin biosynthesis, cobyrinate a,c-diamide => cobalamin (M00122)
  Biotin biosynthesis, pimeloyl-ACP/CoA => biotin (M00123)
  C5 isoprenoid biosynthesis, non-mevalonate pathway (M00096)
  Lycopene biosynthesis, geranylgeranyl-PP => lycopene (M00097)
  Propanoyl-CoA metabolism, propanoyl-CoA => succinyl-CoA (M00741)
  Assimilatory sulfate reduction, sulfate => H2S (M00176)
  Type II polyketide backbone biosynthesis, acyl-CoA + malonyl-CoA => polyketide (M00778)
  Purine degradation, xanthine => urea (M00546)
  Cytochrome bc1 complex respiratory unit (M00151)
  Cytochrome c oxidase, prokaryotes (M00155)
  UDP-Glc biosynthesis, Glc => UDP-Glc (M00549)
  Glycine cleavage system (M00621)
  Galactose degradation, Leloir pathway, galactose => alpha-D-glucose-1P (M00632)
  UDP-Gal biosynthesis, Gal => UDP-Gal (M00554)
  Isoleucine biosynthesis, threonine => 2-oxobutanoate => isoleucine (M00570)
  F-type ATPase, prokaryotes and chloroplasts (M00157)
  Phosphate acetyltransferase-acetate kinase pathway, acetyl-CoA => acetate (M00579)
  Leucine biosynthesis, 2-oxoisovalerate => 2-oxoisocaproate (M00432)
  CAM (Crassulacean acid metabolism), dark (M00168)
  Pyruvate oxidation, pyruvate => acetyl-CoA (M00307)
  beta-Oxidation (M00087)
  Phosphatidylethanolamine (PE) biosynthesis, PA => PS => PE (M00093)
  Arginine biosynthesis, ornithine => arginine (M00844)
  Siroheme biosynthesis, glutamyl-tRNA => siroheme (M00846)
  Glycogen degradation, glycogen => glucose-6P (M00855)
  Lipoic acid biosynthesis, plants and bacteria, octanoyl-ACP => dihydrolipoyl-E2/H (M00881)
  Pyrimidine deoxyribonucleotide biosynthesis, UDP => dTTP (M00938)
  Proline degradation, proline => glutamate (M00970)
  Proline metabolism (M00972)
  Heme biosynthesis, bacteria, glutamyl-tRNA => coproporphyrin III => heme (M00926)
  UDP-GlcNAc biosynthesis, prokaryotes, Fru-6P => UDP-GlcNAc (M00909)
  Adenine ribonucleotide degradation, AMP => Urate (M00958)
  Pyridoxal phosphate biosynthesis, R5P + glyceraldehyde-3P + glutamine => pyridoxal-P (M00916)
  Menaquinone biosynthesis, futalosine pathway (M00930)
  UDP-MurNAc biosynthesis, Fru-6P => UDP-MurNAc (M00995)
  Deferoxamine biosynthesis, lysine => deferoxamine E/B (M01053)
  Ornithine-ammonia cycle (M00978)
  Methylcitrate cycle (M00982)
  GDP-Man biosynthesis, Fru-6P => GDP-Man (M01000)

Related pathways:
  Glycolysis / Gluconeogenesis; Citrate cycle (TCA cycle); Pentose phosphate pathway; Pentose and glucuronate interconversions; Fructose and mannose metabolism; Galactose metabolism; Ascorbate and aldarate metabolism; Fatty acid biosynthesis; Fatty acid degradation; Mycolic acid biosynthesis; Ubiquinone and other terpenoid-quinone biosynthesis; Oxidative phosphorylation; Arginine biosynthesis; Purine metabolism; Pyrimidine metabolism; Alanine, aspartate and glutamate metabolism; Tetracycline biosynthesis; Glycine, serine and threonine metabolism; Monobactam biosynthesis; Cysteine and methionine metabolism; Valine, leucine and isoleucine degradation; Valine, leucine and isoleucine biosynthesis; Lysine biosynthesis; Lysine degradation; Penicillin and cephalosporin biosynthesis; Arginine and proline metabolism; Carbapenem biosynthesis; Prodigiosin biosynthesis; Histidine metabolism; Tyrosine metabolism; Phenylalanine metabolism; Chlorocyclohexane and chlorobenzene degradation; Benzoate degradation; Fluorobenzoate degradation; Tryptophan metabolism; Phenylalanine, tyrosine and tryptophan biosynthesis; Novobiocin biosynthesis; Phenazine biosynthesis; beta-Alanine metabolism; Taurine and hypotaurine metabolism; Phosphonate and phosphinate metabolism; Selenocompound metabolism; Cyanoamino acid metabolism; D-Amino acid metabolism; Glutathione metabolism; Starch and sucrose metabolism; Other glycan degradation; Other types of O-glycan biosynthesis; Mannose type O-glycan biosynthesis; Amino sugar and nucleotide sugar metabolism; Streptomycin biosynthesis; Biosynthesis of 12-, 14- and 16-membered macrolides; Polyketide sugar unit biosynthesis; Acarbose and validamycin biosynthesis; Biosynthesis of various nucleotide sugars; O-Antigen repeat unit biosynthesis; Exopolysaccharide biosynthesis; Peptidoglycan biosynthesis; Teichoic acid biosynthesis; Glycerolipid metabolism; Inositol phosphate metabolism; Glycerophospholipid metabolism; Ether lipid metabolism; alpha-Linolenic acid metabolism; Sphingolipid metabolism; Pyruvate metabolism; Dioxin degradation; Xylene degradation; Toluene degradation; Chloroalkane and chloroalkene degradation; Naphthalene degradation; Aminobenzoate degradation; Glyoxylate and dicarboxylate metabolism; Nitrotoluene degradation; Propanoate metabolism; Styrene degradation; Butanoate metabolism; C5-Branched dibasic acid metabolism; One carbon pool by folate; Methane metabolism; Carbon fixation by Calvin cycle; Other carbon fixation pathways; Thiamine metabolism; Riboflavin metabolism; Vitamin B6 metabolism; Nicotinate and nicotinamide metabolism; Pantothenate and CoA biosynthesis; Biotin metabolism; Lipoic acid metabolism; Folate biosynthesis; Atrazine degradation; Porphyrin metabolism; Terpenoid backbone biosynthesis; Carotenoid biosynthesis; Pinene, camphor and geraniol degradation; Sesquiterpenoid and triterpenoid biosynthesis; Nitrogen metabolism; Sulfur metabolism; Caprolactam degradation; Degradation of flavonoids; Steroid degradation; Biosynthesis of various other secondary metabolites; Biosynthesis of various antibiotics; Biosynthesis of various plant secondary metabolites; Biosynthesis of unsaturated fatty acids; Biosynthesis of vancomycin group antibiotics; Biosynthesis of type II polyketide backbone; Biosynthesis of type II polyketide products; Biosynthesis of enediyne antibiotics
